mutant_thrA (IdunBurgos/SteadierCom-Case-Studies): Glycerophospholipid metabolism (part 1 of 2)
Organism: an organism or community that the file does not name
248 reactions and 26 genes.
The model file names no subsystems; reactions are grouped by the subsystem or pathway that their identifiers have in BiGG, VMH, KEGG or MetaCyc, so a group may be only a fragment of its pathway.

1. Glycerophosphodiester phosphodiesterase (Glycerophosphocholine) (GPDDA1), EC 3.1.4.46, 3.1.4.2
   Sn-Glycero-3-phosphocholine + H2O => Choline + Glycerol 3-phosphate + H+  (cytosol)
   Genes: ugpQ

2. Phosphatidylglycerol synthase (n-C18:0) (PGSA180), EC 2.7.8.5
   CDP-1,2-dioctadecanoylglycerol + Glycerol 3-phosphate => CMP + H+ + Phosphatidylglycerophosphate (dioctadecanoyl, n-C18:0)  (cytosol)
   Genes: pgsA

3. Phosphatidylglycerol phosphate phosphatase (n-C18:0) (PGPP180), EC 3.1.3.27
   H2O + Phosphatidylglycerophosphate (dioctadecanoyl, n-C18:0) => Phosphatidylglycerol (dioctadecanoyl, n-C18:0) + Phosphate  (cytosol)
   Genes: pgpA or pgpB

4. Lysophospholipase L2 (acyltransferase, 2-acyl-glycerophosphoglycerol, n-C18:0) (LPLIPAL2ATG180)
   2-Acyl-sn-glycero-3-phosphoglycerol (n-C18:0) + Phosphatidylglycerol (dioctadecanoyl, n-C18:0) => Acyl phosphatidylglycerol (n-C18:0) + Glycerophosphoglycerol  (cytosol)
   Genes: pldB

5. Glycerophosphodiester phosphodiesterase (Glycerophosphoglycerol) (GPDDA4), EC 3.1.4.46
   Glycerophosphoglycerol + H2O => Glycerol 3-phosphate + Glycerol + H+  (cytosol)
   Genes: ugpQ

6. Glycerol-3-phosphate acyltransferase (C14:1) (G3PAT141), EC 2.3.1.15
   Glycerol 3-phosphate + Cis-tetradec-7-enoyl-[acyl-carrier protein] (n-C14:1) => 1-tetradec-7-enoyl-sn-glycerol 3-phosphate + Acyl carrier protein  (cytosol)
   Genes: acpP and plsB

7. 1-tetradec-7-enoyl-sn-glycerol 3-phosphate O-acyltransferase (n-C14:1) (AGPAT141), EC 2.3.1.51
   1-tetradec-7-enoyl-sn-glycerol 3-phosphate + Cis-tetradec-7-enoyl-[acyl-carrier protein] (n-C14:1) => Acyl carrier protein + 1,2-ditetradec-7-enoyl-sn-glycerol 3-phosphate  (cytosol)
   Genes: plsC

8. CDP-diacylglycerol synthetase (n-C14:1) (DASYN141), EC 2.7.7.41
   CTP + H+ + 1,2-ditetradec-7-enoyl-sn-glycerol 3-phosphate => CDP-1,2-ditetradec-7-enoylglycerol + Diphosphate  (cytosol)
   Genes: cdsA

9. CDP-Diacylglycerol pyrophostatase (n-C14:1) (CDAPPA141), EC 3.6.1.26
   CDP-1,2-ditetradec-7-enoylglycerol + H2O => CMP + 2 H+ + 1,2-ditetradec-7-enoyl-sn-glycerol 3-phosphate  (cytosol)
   Genes: cdh

10. Phosphatidate phosphatase (n-C14:1) (PAPA141)
   H2O + 1,2-ditetradec-7-enoyl-sn-glycerol 3-phosphate => 1,2-Diacyl-sn-glycerol (ditetradec-7-enoyl, n-C14:1) + Phosphate  (cytosol)
   Genes: pgpB

11. Diacylglycerol kinase (n-C14:1) (DAGK141)
   1,2-Diacyl-sn-glycerol (ditetradec-7-enoyl, n-C14:1) + ATP => ADP + H+ + 1,2-ditetradec-7-enoyl-sn-glycerol 3-phosphate  (cytosol)
   Genes: dgkA

12. Phosphatidylglycerol synthase (n-C14:1) (PGSA141)
   CDP-1,2-ditetradec-7-enoylglycerol + Glycerol 3-phosphate => CMP + H+ + Phosphatidylglycerophosphate (ditetradec-7-enoyl, n-C14:1)  (cytosol)
   Genes: pgsA

13. Phosphatidylglycerol phosphate phosphatase (n-C14:1) (PGPP141)
   H2O + Phosphatidylglycerophosphate (ditetradec-7-enoyl, n-C14:1) => Phosphatidylglycerol (ditetradec-7-enoyl, n-C14:1) + Phosphate  (cytosol)
   Genes: pgpA or pgpB

14. Lysophospholipase L2 (acyltransferase, 2-acyl-glycerophosphoglycerol, n-C14:1) (LPLIPAL2ATG141)
   2-Acyl-sn-glycero-3-phosphoglycerol (n-C14:1) + Phosphatidylglycerol (ditetradec-7-enoyl, n-C14:1) => Acyl phosphatidylglycerol (n-C14:1) + Glycerophosphoglycerol  (cytosol)
   Genes: pldB

15. Lysophospholipase L2 (acyltransferase, 2-acyl-glycerophosphoethanolamine, n-C14:1) (LPLIPAL2ATE141)
   2-Acyl-sn-glycero-3-phosphoethanolamine (n-C14:1) + Phosphatidylglycerol (ditetradec-7-enoyl, n-C14:1) => Acyl phosphatidylglycerol (n-C14:1) + Sn-Glycero-3-phosphoethanolamine  (cytosol)
   Genes: pldB

16. Glycerophosphodiester phosphodiesterase (Glycerophosphoethanolamine) (GPDDA2), EC 3.1.4.46, 3.1.4.2
   Sn-Glycero-3-phosphoethanolamine + H2O => Ethanolamine + Glycerol 3-phosphate + H+  (cytosol)
   Genes: ugpQ

17. Glycerol-3-phosphate acyltransferase (C18:1) (G3PAT181), EC 2.3.1.15
   Glycerol 3-phosphate + Cis-octadec-11-enoyl-[acyl-carrier protein] (n-C18:1) => 1-octadec-11-enoyl-sn-glycerol 3-phosphate + Acyl carrier protein  (cytosol)
   Genes: acpP and plsB

18. 1-octadec-7-enoyl-sn-glycerol 3-phosphate O-acyltransferase (n-C18:1) (AGPAT181), EC 2.3.1.51
   1-octadec-11-enoyl-sn-glycerol 3-phosphate + Cis-octadec-11-enoyl-[acyl-carrier protein] (n-C18:1) => Acyl carrier protein + 1,2-dioctadec-11-enoyl-sn-glycerol 3-phosphate  (cytosol)
   Genes: plsC

19. CDP-diacylglycerol synthetase (n-C18:1) (DASYN181), EC 2.7.7.41
   CTP + H+ + 1,2-dioctadec-11-enoyl-sn-glycerol 3-phosphate => CDP-1,2-dioctadec-11-enoylglycerol + Diphosphate  (cytosol)
   Genes: cdsA

20. CDP-Diacylglycerol pyrophostatase (n-C18:1) (CDAPPA181), EC 3.6.1.26
   CDP-1,2-dioctadec-11-enoylglycerol + H2O => CMP + 2 H+ + 1,2-dioctadec-11-enoyl-sn-glycerol 3-phosphate  (cytosol)
   Genes: cdh

21. Phosphatidate phosphatase (n-C18:1) (PAPA181)
   H2O + 1,2-dioctadec-11-enoyl-sn-glycerol 3-phosphate => 1,2-Diacyl-sn-glycerol (dioctadec-11-enoyl, n-C18:1) + Phosphate  (cytosol)
   Genes: pgpB

22. Diacylglycerol kinase (n-C18:1) (DAGK181)
   1,2-Diacyl-sn-glycerol (dioctadec-11-enoyl, n-C18:1) + ATP => ADP + H+ + 1,2-dioctadec-11-enoyl-sn-glycerol 3-phosphate  (cytosol)
   Genes: dgkA

23. Phosphatidylglycerol synthase (n-C18:1) (PGSA181), EC 2.7.8.5
   CDP-1,2-dioctadec-11-enoylglycerol + Glycerol 3-phosphate => CMP + H+ + Phosphatidylglycerophosphate (dioctadec-11-enoyl, n-C18:1)  (cytosol)
   Genes: pgsA

24. Phosphatidylglycerol phosphate phosphatase (n-C18:1) (PGPP181), EC 3.1.3.27
   H2O + Phosphatidylglycerophosphate (dioctadec-11-enoyl, n-C18:1) => Phosphatidylglycerol (dioctadec-11-enoyl, n-C18:1) + Phosphate  (cytosol)
   Genes: pgpB or pgpA

25. Lysophospholipase L2 (acyltransferase, 2-acyl-glycerophosphoglycerol, n-C18:1) (LPLIPAL2ATG181)
   2-Acyl-sn-glycero-3-phosphoglycerol (n-C18:1) + Phosphatidylglycerol (dioctadec-11-enoyl, n-C18:1) => Acyl phosphatidylglycerol (n-C18:1) + Glycerophosphoglycerol  (cytosol)
   Genes: pldB

26. Lysophospholipase L2 (acyltransferase, 2-acyl-glycerophosphoethanolamine, n-C18:1) (LPLIPAL2ATE181)
   2-Acyl-sn-glycero-3-phosphoethanolamine (n-C18:1) + Phosphatidylglycerol (dioctadec-11-enoyl, n-C18:1) => Acyl phosphatidylglycerol (n-C18:1) + Sn-Glycero-3-phosphoethanolamine  (cytosol)
   Genes: pldB

27. Cyclopropane fatty acid synthase (Phosphatidylglycerol, n-C18:0) (CFAS180G), EC 2.1.1.79
   2 S-Adenosyl-L-methionine + Phosphatidylglycerol (dioctadec-11-enoyl, n-C18:1) => 2 S-Adenosyl-L-homocysteine + Cyclopropane phosphatidylglycerol (dioctadec-11,12-cyclo-anoyl, n-C18:0 cyclo) + 2 H+  (cytosol)
   Genes: cfa

28. Phosphatidylserine syntase (n-C18:1) (PSSA181), EC 2.7.8.8
   CDP-1,2-dioctadec-11-enoylglycerol + L-Serine => CMP + H+ + Phosphatidylserine (dioctadec-11-enoyl, n-C18:1)  (cytosol)
   Genes: pssA

29. Phosphatidylserine decarboxylase (n-C18:1) (PSD181), EC 4.1.1.65
   H+ + Phosphatidylserine (dioctadec-11-enoyl, n-C18:1) => CO2 + Phosphatidylethanolamine (dioctadec-11-enoyl, n-C18:1)  (cytosol)
   Genes: psd

30. Cyclopropane fatty acid synthase (Phosphatidylethanolamine, n-C18:0) (CFAS180E), EC 2.1.1.79
   2 S-Adenosyl-L-methionine + Phosphatidylethanolamine (dioctadec-11-enoyl, n-C18:1) => 2 S-Adenosyl-L-homocysteine + Cyclopropane phosphatidylethanolamine (dioctadec-11,12-cyclo-anoyl, n-C18:0 cyclo) + 2 H+  (cytosol)
   Genes: cfa

31. Glycerol-3-phosphate acyltransferase (C14:0) (G3PAT140), EC 2.3.1.15
   Glycerol 3-phosphate + Myristoyl-ACP (n-C14:0ACP) => 1-tetradecanoyl-sn-glycerol 3-phosphate + Acyl carrier protein  (cytosol)
   Genes: acpP and plsB

32. 1-tetradecanoyl-sn-glycerol 3-phosphate O-acyltransferase (n-C14:0) (AGPAT140), EC 2.3.1.51
   1-tetradecanoyl-sn-glycerol 3-phosphate + Myristoyl-ACP (n-C14:0ACP) => Acyl carrier protein + 1,2-ditetradecanoyl-sn-glycerol 3-phosphate  (cytosol)
   Genes: plsC

33. CDP-diacylglycerol synthetase (n-C14:0) (DASYN140), EC 2.7.7.41
   CTP + H+ + 1,2-ditetradecanoyl-sn-glycerol 3-phosphate => CDP-1,2-ditetradecanoylglycerol + Diphosphate  (cytosol)
   Genes: cdsA

34. Phosphatidylserine syntase (n-C14:0) (PSSA140)
   CDP-1,2-ditetradecanoylglycerol + L-Serine => CMP + H+ + Phosphatidylserine (ditetradecanoyl, n-C14:0)  (cytosol)
   Genes: pssA

35. Phosphatidylserine decarboxylase (n-C14:0) (PSD140)
   H+ + Phosphatidylserine (ditetradecanoyl, n-C14:0) => CO2 + Phosphatidylethanolamine (ditetradecanoyl, n-C14:0)  (cytosol)
   Genes: psd

36. CDP-Diacylglycerol pyrophostatase (n-C14:0) (CDAPPA140), EC 3.6.1.26
   CDP-1,2-ditetradecanoylglycerol + H2O => CMP + 2 H+ + 1,2-ditetradecanoyl-sn-glycerol 3-phosphate  (cytosol)
   Genes: cdh

37. Phosphatidate phosphatase (n-C14:0) (PAPA140)
   H2O + 1,2-ditetradecanoyl-sn-glycerol 3-phosphate => 1,2-Diacyl-sn-glycerol (ditetradecanoyl, n-C14:0) + Phosphate  (cytosol)
   Genes: pgpB

38. Diacylglycerol kinase (n-C14:0) (DAGK140)
   1,2-Diacyl-sn-glycerol (ditetradecanoyl, n-C14:0) + ATP => ADP + H+ + 1,2-ditetradecanoyl-sn-glycerol 3-phosphate  (cytosol)
   Genes: dgkA

39. Phosphatidylglycerol synthase (n-C14:0) (PGSA140)
   CDP-1,2-ditetradecanoylglycerol + Glycerol 3-phosphate => CMP + H+ + Phosphatidylglycerophosphate (ditetradecanoyl, n-C14:0)  (cytosol)
   Genes: pgsA

40. Phosphatidylglycerol phosphate phosphatase (n-C14:0) (PGPP140)
   H2O + Phosphatidylglycerophosphate (ditetradecanoyl, n-C14:0) => Phosphatidylglycerol (ditetradecanoyl, n-C14:0) + Phosphate  (cytosol)
   Genes: pgpA or pgpB

41. Lysophospholipase L2 (acyltransferase, 2-acyl-glycerophosphoglycerol, n-C14:0) (LPLIPAL2ATG140)
   2-Acyl-sn-glycero-3-phosphoglycerol (n-C14:0) + Phosphatidylglycerol (ditetradecanoyl, n-C14:0) => Acyl phosphatidylglycerol (n-C14:0) + Glycerophosphoglycerol  (cytosol)
   Genes: pldB

42. Lysophospholipase L2 (acyltransferase, 2-acyl-glycerophosphoethanolamine, n-C14:0) (LPLIPAL2ATE140)
   2-Acyl-sn-glycero-3-phosphoethanolamine (n-C14:0) + Phosphatidylglycerol (ditetradecanoyl, n-C14:0) => Acyl phosphatidylglycerol (n-C14:0) + Sn-Glycero-3-phosphoethanolamine  (cytosol)
   Genes: pldB

43. Glycerol-3-phosphate acyltransferase (C16:0) (G3PAT160), EC 2.3.1.15
   Glycerol 3-phosphate + Palmitoyl-ACP (n-C16:0ACP) => 1-hexadecanoyl-sn-glycerol 3-phosphate + Acyl carrier protein  (cytosol)
   Genes: acpP and plsB

44. 1-hexadecanoyl-sn-glycerol 3-phosphate O-acyltransferase (n-C16:0) (AGPAT160), EC 2.3.1.51
   1-hexadecanoyl-sn-glycerol 3-phosphate + Palmitoyl-ACP (n-C16:0ACP) => Acyl carrier protein + 1,2-dihexadecanoyl-sn-glycerol 3-phosphate  (cytosol)
   Genes: plsC

45. CDP-diacylglycerol synthetase (n-C16:0) (DASYN160), EC 2.7.7.41
   CTP + H+ + 1,2-dihexadecanoyl-sn-glycerol 3-phosphate => CDP-1,2-dihexadecanoylglycerol + Diphosphate  (cytosol)
   Genes: cdsA

46. CDP-Diacylglycerol pyrophostatase (n-C16:0) (CDAPPA160), EC 3.6.1.26
   CDP-1,2-dihexadecanoylglycerol + H2O => CMP + 2 H+ + 1,2-dihexadecanoyl-sn-glycerol 3-phosphate  (cytosol)
   Genes: cdh

47. Phosphatidate phosphatase (n-C16:0) (PAPA160), EC 3.1.3.4
   H2O + 1,2-dihexadecanoyl-sn-glycerol 3-phosphate => 1,2-Diacyl-sn-glycerol (dihexadecanoyl, n-C16:0) + Phosphate  (cytosol)
   Genes: pgpB

48. Diacylglycerol kinase (n-C16:0) (DAGK160), EC 2.7.1.107
   1,2-Diacyl-sn-glycerol (dihexadecanoyl, n-C16:0) + ATP => ADP + H+ + 1,2-dihexadecanoyl-sn-glycerol 3-phosphate  (cytosol)
   Genes: dgkA

49. Phosphatidylglycerol synthase (n-C16:0) (PGSA160), EC 2.7.8.5
   CDP-1,2-dihexadecanoylglycerol + Glycerol 3-phosphate => CMP + H+ + Phosphatidylglycerophosphate (dihexadecanoyl, n-C16:0)  (cytosol)
   Genes: pgsA

50. Phosphatidylglycerol phosphate phosphatase (n-C16:0) (PGPP160), EC 3.1.3.27
   H2O + Phosphatidylglycerophosphate (dihexadecanoyl, n-C16:0) => Phosphatidylglycerol (dihexadecanoyl, n-C16:0) + Phosphate  (cytosol)
   Genes: pgpA or pgpB

51. Lysophospholipase L2 (acyltransferase, 2-acyl-glycerophosphoglycerol, n-C16:0) (LPLIPAL2ATG160)
   2-Acyl-sn-glycero-3-phosphoglycerol (n-C16:0) + Phosphatidylglycerol (dihexadecanoyl, n-C16:0) => Acyl phosphatidylglycerol (n-C16:0) + Glycerophosphoglycerol  (cytosol)
   Genes: pldB

52. Lysophospholipase L2 (acyltransferase, 2-acyl-glycerophosphoethanolamine, n-C16:0) (LPLIPAL2ATE160)
   2-Acyl-sn-glycero-3-phosphoethanolamine (n-C16:0) + Phosphatidylglycerol (dihexadecanoyl, n-C16:0) => Acyl phosphatidylglycerol (n-C16:0) + Sn-Glycero-3-phosphoethanolamine  (cytosol)
   Genes: pldB

53. Phosphatidylserine syntase (n-C16:0) (PSSA160), EC 2.7.8.8
   CDP-1,2-dihexadecanoylglycerol + L-Serine => CMP + H+ + Phosphatidylserine (dihexadecanoyl, n-C16:0)  (cytosol)
   Genes: pssA

54. Phosphatidylserine decarboxylase (n-C16:0) (PSD160), EC 4.1.1.65
   H+ + Phosphatidylserine (dihexadecanoyl, n-C16:0) => CO2 + Phosphatidylethanolamine (dihexadecanoyl, n-C16:0)  (cytosol)
   Genes: psd

55. Glycerol-3-phosphate acyltransferase (C16:1) (G3PAT161), EC 2.3.1.15
   Glycerol 3-phosphate + Cis-hexadec-9-enoyl-[acyl-carrier protein] (n-C16:1) => 1-hexadec-9-enoyl-sn-glycerol 3-phosphate + Acyl carrier protein  (cytosol)
   Genes: acpP and plsB

56. 1-hexadec-7-enoyl-sn-glycerol 3-phosphate O-acyltransferase (n-C16:1) (AGPAT161), EC 2.3.1.51
   1-hexadec-9-enoyl-sn-glycerol 3-phosphate + Cis-hexadec-9-enoyl-[acyl-carrier protein] (n-C16:1) => Acyl carrier protein + 1,2-dihexadec-9-enoyl-sn-glycerol 3-phosphate  (cytosol)
   Genes: plsC

57. CDP-diacylglycerol synthetase (n-C16:1) (DASYN161), EC 2.7.7.41
   CTP + H+ + 1,2-dihexadec-9-enoyl-sn-glycerol 3-phosphate => CDP-1,2-dihexadec-9-enoylglycerol + Diphosphate  (cytosol)
   Genes: cdsA

58. CDP-Diacylglycerol pyrophostatase (n-C16:1) (CDAPPA161), EC 3.6.1.26
   CDP-1,2-dihexadec-9-enoylglycerol + H2O => CMP + 2 H+ + 1,2-dihexadec-9-enoyl-sn-glycerol 3-phosphate  (cytosol)
   Genes: cdh

59. Phosphatidate phosphatase (n-C16:1) (PAPA161)
   H2O + 1,2-dihexadec-9-enoyl-sn-glycerol 3-phosphate => 1,2-Diacyl-sn-glycerol (dihexadec-9-enoyl, n-C16:1) + Phosphate  (cytosol)
   Genes: pgpB

60. Diacylglycerol kinase (n-C16:1) (DAGK161)
   1,2-Diacyl-sn-glycerol (dihexadec-9-enoyl, n-C16:1) + ATP => ADP + H+ + 1,2-dihexadec-9-enoyl-sn-glycerol 3-phosphate  (cytosol)
   Genes: dgkA

61. Phosphatidylserine syntase (n-C16:1) (PSSA161), EC 2.7.8.8
   CDP-1,2-dihexadec-9-enoylglycerol + L-Serine => CMP + H+ + Phosphatidylserine (dihexadec-9-enoyl, n-C16:1)  (cytosol)
   Genes: pssA

62. Phosphatidylserine decarboxylase (n-C16:1) (PSD161), EC 4.1.1.65
   H+ + Phosphatidylserine (dihexadec-9-enoyl, n-C16:1) => CO2 + Phosphatidylethanolamine (dihexadec-9enoyl, n-C16:1)  (cytosol)
   Genes: psd

63. Cyclopropane fatty acid synthase (Phosphatidylethanolamine, n-C16:0) (CFAS160E), EC 2.1.1.79
   2 S-Adenosyl-L-methionine + Phosphatidylethanolamine (dihexadec-9enoyl, n-C16:1) => 2 S-Adenosyl-L-homocysteine + Cyclopropane phosphatidylethanolamine (dihexadec-9,10-cyclo-anoyl, n-C16:0 cyclo) + 2 H+  (cytosol)
   Genes: cfa

64. Phosphatidylglycerol synthase (n-C16:1) (PGSA161), EC 2.7.8.5
   CDP-1,2-dihexadec-9-enoylglycerol + Glycerol 3-phosphate => CMP + H+ + Phosphatidylglycerophosphate (dihexadec-9-enoyl, n-C16:1)  (cytosol)
   Genes: pgsA

65. Phosphatidylglycerol phosphate phosphatase (n-C16:1) (PGPP161), EC 3.1.3.27
   H2O + Phosphatidylglycerophosphate (dihexadec-9-enoyl, n-C16:1) => Phosphatidylglycerol (dihexadec-9-enoyl, n-C16:1) + Phosphate  (cytosol)
   Genes: pgpA or pgpB

66. Lysophospholipase L2 (acyltransferase, 2-acyl-glycerophosphoglycerol, n-C16:1) (LPLIPAL2ATG161)
   2-Acyl-sn-glycero-3-phosphoglycerol (n-C16:1) + Phosphatidylglycerol (dihexadec-9-enoyl, n-C16:1) => Acyl phosphatidylglycerol (n-C16:1) + Glycerophosphoglycerol  (cytosol)
   Genes: pldB

67. Cyclopropane fatty acid synthase (Phosphatidylglycerol, n-C16:0) (CFAS160G), EC 2.1.1.79
   2 S-Adenosyl-L-methionine + Phosphatidylglycerol (dihexadec-9-enoyl, n-C16:1) => 2 S-Adenosyl-L-homocysteine + Cyclopropane phosphatidylglycerol (dihexadec-9,10-cyclo-anoyl, n-C16:0 cyclo) + 2 H+  (cytosol)
   Genes: cfa

68. Lysophospholipase L2 (acyltransferase, 2-acyl-glycerophosphoethanolamine, n-C16:1) (LPLIPAL2ATE161)
   2-Acyl-sn-glycero-3-phosphoethanolamine (n-C16:1) + Phosphatidylglycerol (dihexadec-9-enoyl, n-C16:1) => Acyl phosphatidylglycerol (n-C16:1) + Sn-Glycero-3-phosphoethanolamine  (cytosol)
   Genes: pldB

69. Glycerol-3-phosphate acyltransferase (C18:0) (G3PAT180), EC 2.3.1.15
   Glycerol 3-phosphate + Octadecanoyl-ACP (n-C18:0ACP) => 1-octadecanoyl-sn-glycerol 3-phosphate + Acyl carrier protein  (cytosol)
   Genes: acpP and plsB

70. 1-octadecanoyl-sn-glycerol 3-phosphate O-acyltransferase (n-C18:0) (AGPAT180), EC 2.3.1.51
   1-octadecanoyl-sn-glycerol 3-phosphate + Octadecanoyl-ACP (n-C18:0ACP) => Acyl carrier protein + 1,2-dioctadecanoyl-sn-glycerol 3-phosphate  (cytosol)
   Genes: plsC

71. CDP-diacylglycerol synthetase (n-C18:0) (DASYN180), EC 2.7.7.41
   CTP + H+ + 1,2-dioctadecanoyl-sn-glycerol 3-phosphate => CDP-1,2-dioctadecanoylglycerol + Diphosphate  (cytosol)
   Genes: cdsA

72. Phosphatidylserine syntase (n-C18:0) (PSSA180), EC 2.7.8.8
   CDP-1,2-dioctadecanoylglycerol + L-Serine => CMP + H+ + Phosphatidylserine (dioctadecanoyl, n-C18:0)  (cytosol)
   Genes: pssA

73. Phosphatidylserine decarboxylase (n-C18:0) (PSD180), EC 4.1.1.65
   H+ + Phosphatidylserine (dioctadecanoyl, n-C18:0) => CO2 + Phosphatidylethanolamine (dioctadecanoyl, n-C18:0)  (cytosol)
   Genes: psd

74. CDP-Diacylglycerol pyrophostatase (n-C18:0) (CDAPPA180), EC 3.6.1.26
   CDP-1,2-dioctadecanoylglycerol + H2O => CMP + 2 H+ + 1,2-dioctadecanoyl-sn-glycerol 3-phosphate  (cytosol)
   Genes: cdh

75. Phosphatidate phosphatase (n-C18:0) (PAPA180)
   H2O + 1,2-dioctadecanoyl-sn-glycerol 3-phosphate => 1,2-Diacyl-sn-glycerol (dioctadecanoyl, n-C18:0) + Phosphate  (cytosol)
   Genes: pgpB

76. Diacylglycerol kinase (n-C18:0) (DAGK180)
   1,2-Diacyl-sn-glycerol (dioctadecanoyl, n-C18:0) + ATP => ADP + H+ + 1,2-dioctadecanoyl-sn-glycerol 3-phosphate  (cytosol)
   Genes: dgkA

77. Glycerol-3-phosphate acyltransferase (C12:0) (G3PAT120), EC 2.3.1.15
   Dodecanoyl-ACP (n-C12:0ACP) + Glycerol 3-phosphate => 1-dodecanoyl-sn-glycerol 3-phosphate + Acyl carrier protein  (cytosol)
   Genes: acpP and plsB

78. 1-tetradecanoyl-sn-glycerol 3-phosphate O-acyltransferase (n-C12:0) (AGPAT120), EC 2.3.1.51
   1-dodecanoyl-sn-glycerol 3-phosphate + Dodecanoyl-ACP (n-C12:0ACP) => Acyl carrier protein + 1,2-didodecanoyl-sn-glycerol 3-phosphate  (cytosol)
   Genes: plsC

79. Phosphatidate phosphatase (n-C12:0) (PAPA120)
   H2O + 1,2-didodecanoyl-sn-glycerol 3-phosphate => 1,2-Diacyl-sn-glycerol (didodecanoyl, n-C12:0) + Phosphate  (cytosol)
   Genes: pgpB

80. Diacylglycerol kinase (n-C12:0) (DAGK120)
   1,2-Diacyl-sn-glycerol (didodecanoyl, n-C12:0) + ATP => ADP + H+ + 1,2-didodecanoyl-sn-glycerol 3-phosphate  (cytosol)
   Genes: dgkA

81. CDP-diacylglycerol synthetase (n-C12:0) (DASYN120), EC 2.7.7.41
   CTP + H+ + 1,2-didodecanoyl-sn-glycerol 3-phosphate => CDP-1,2-didodecanoylglycerol + Diphosphate  (cytosol)
   Genes: cdsA

82. Phosphatidylglycerol synthase (n-C12:0) (PGSA120), EC 2.7.8.5
   CDP-1,2-didodecanoylglycerol + Glycerol 3-phosphate => CMP + H+ + Phosphatidylglycerophosphate (didodecanoyl, n-C12:0)  (cytosol)
   Genes: pgsA

83. Phosphatidylglycerol phosphate phosphatase (n-C14:0) (PGPP120), EC 3.1.3.27
   H2O + Phosphatidylglycerophosphate (didodecanoyl, n-C12:0) => Phosphatidylglycerol (didodecanoyl, n-C12:0) + Phosphate  (cytosol)
   Genes: pgpA or pgpB

84. Lysophospholipase L2 (acyltransferase, 2-acyl-glycerophosphoglycerol, n-C12:0) (LPLIPAL2ATG120)
   2-Acyl-sn-glycero-3-phosphoglycerol (n-C12:0) + Phosphatidylglycerol (didodecanoyl, n-C12:0) => Acyl phosphatidylglycerol (n-C12:0) + Glycerophosphoglycerol  (cytosol)
   Genes: pldB

85. Lysophospholipase L2 (acyltransferase, 2-acyl-glycerophosphoethanolamine, n-C12:0) (LPLIPAL2ATE120)
   2-Acyl-sn-glycero-3-phosphoethanolamine (n-C12:0) + Phosphatidylglycerol (didodecanoyl, n-C12:0) => Acyl phosphatidylglycerol (n-C12:0) + Sn-Glycero-3-phosphoethanolamine  (cytosol)
   Genes: pldB

86. CDP-Diacylglycerol pyrophostatase (n-C12:0) (CDAPPA120), EC 3.6.1.26
   CDP-1,2-didodecanoylglycerol + H2O => CMP + 2 H+ + 1,2-didodecanoyl-sn-glycerol 3-phosphate  (cytosol)
   Genes: cdh

87. Phosphatidylserine syntase (n-C12:0) (PSSA120), EC 2.7.8.8
   CDP-1,2-didodecanoylglycerol + L-Serine => CMP + H+ + Phosphatidylserine (didodecanoyl, n-C12:0)  (cytosol)
   Genes: pssA

88. Phosphatidylserine decarboxylase (n-C12:0) (PSD120), EC 4.1.1.65
   H+ + Phosphatidylserine (didodecanoyl, n-C12:0) => CO2 + Phosphatidylethanolamine (didodecanoyl, n-C12:0)  (cytosol)
   Genes: psd

89. Acyl-phosphate:glycerol-3-phosphate acyltransferase (C14:0) (APG3PAT140)
   Glycerol 3-phosphate + Tetradecanoyl-phosphate (n-C14:0) => 1-tetradecanoyl-sn-glycerol 3-phosphate + H+ + Phosphate  (cytosol)
   Genes: plsY

90. Acyl-phosphate:glycerol-3-phosphate acyltransferase (C14:1) (APG3PAT141)
   Glycerol 3-phosphate + Tetradecanoyl-phosphate (n-C14:1) => 1-tetradec-7-enoyl-sn-glycerol 3-phosphate + H+ + Phosphate  (cytosol)
   Genes: plsY

91. Acyl-phosphate:glycerol-3-phosphate acyltransferase (C18:1) (APG3PAT181)
   Glycerol 3-phosphate + Octadecanoyl-phosphate (n-C18:1) => 1-octadec-11-enoyl-sn-glycerol 3-phosphate + H+ + Phosphate  (cytosol)
   Genes: plsY

92. Acyl-phosphate:glycerol-3-phosphate acyltransferase (C16:0) (APG3PAT160)
   Glycerol 3-phosphate + Hexadecanoyl-phosphate (n-C16:0) => 1-hexadecanoyl-sn-glycerol 3-phosphate + H+ + Phosphate  (cytosol)
   Genes: plsY

93. Acyl-phosphate:glycerol-3-phosphate acyltransferase (C16:1) (APG3PAT161)
   Glycerol 3-phosphate + Hexadecanoyl-phosphate (n-C16:1) => 1-hexadec-9-enoyl-sn-glycerol 3-phosphate + H+ + Phosphate  (cytosol)
   Genes: plsY

94. Acyl-phosphate:glycerol-3-phosphate acyltransferase (C18:0) (APG3PAT180)
   Glycerol 3-phosphate + Octadecanoyl-phosphate (n-C18:0) => 1-octadecanoyl-sn-glycerol 3-phosphate + H+ + Phosphate  (cytosol)
   Genes: plsY

95. Acyl-phosphate:glycerol-3-phosphate acyltransferase (C12:0) (APG3PAT120)
   Dodecanoly-phosphate (n-C12:0) + Glycerol 3-phosphate => 1-dodecanoyl-sn-glycerol 3-phosphate + H+ + Phosphate  (cytosol)
   Genes: plsY

96. Phosphatidylserine syntase (n-C14:1) (PSSA141)
   CDP-1,2-ditetradec-7-enoylglycerol + L-Serine => CMP + H+ + Phosphatidylserine (ditetradec-7-enoyl, n-C14:1)  (cytosol)
   Genes: pssA

97. Phosphatidylserine decarboxylase (n-C14:1) (PSD141)
   H+ + Phosphatidylserine (ditetradec-7-enoyl, n-C14:1) => CO2 + Phosphatidylethanolamine (ditetradec-7-enoyl, n-C14:1)  (cytosol)
   Genes: psd

98. Lysophospholipase L2 (acyltransferase, 2-acyl-glycerophosphoethanolamine, n-C18:0) (LPLIPAL2ATE180)
   2-Acyl-sn-glycero-3-phosphoethanolamine (n-C18:0) + Phosphatidylglycerol (dioctadecanoyl, n-C18:0) => Acyl phosphatidylglycerol (n-C18:0) + Sn-Glycero-3-phosphoethanolamine  (cytosol)
   Genes: pldB

99. Glycerophosphodiester phosphodiesterase (Glycerophosphoinositol) (GPDDA5), EC 3.1.4.44
   Sn-Glycero-3-phospho-1-inositol + H2O => Glycerol 3-phosphate + H+ + Myo-Inositol  (cytosol)
   Genes: ugpQ

100. Glycerophosphodiester phosphodiesterase (Glycerophosphocholine) (GPDDA1pp), EC 3.1.4.46, 3.1.4.2
   Sn-Glycero-3-phosphocholine + H2O => Choline + Glycerol 3-phosphate + H+  (periplasm)
   Genes: glpQ

101. Glycerophosphodiester phosphodiesterase (Glycerophosphoinositol) (GPDDA5pp), EC 3.1.4.44
   Sn-Glycero-3-phospho-1-inositol + H2O => Glycerol 3-phosphate + H+ + Myo-Inositol  (periplasm)
   Genes: glpQ

102. Glycerophosphodiester phosphodiesterase (Glycerophosphoserine) (GPDDA3pp), EC 3.1.4.46
   Glycerophosphoserine + H2O => Glycerol 3-phosphate + H+ + L-Serine  (periplasm)
   Genes: glpQ

103. Phospholipase A1 (phosphatidylethanolamine, n-C14:0) (periplasm) (PLIPA1E140pp)
   H2O + Phosphatidylethanolamine (ditetradecanoyl, n-C14:0) => 2-Acyl-sn-glycero-3-phosphoethanolamine (n-C14:0) + H+ + Tetradecanoate (n-C14:0)  (periplasm)
   Genes: pldA

104. Lysophospholipase L2 (2-acylglycerophosphoethanolamine, n-C14:0) (LPLIPAL2E140)
   2-Acyl-sn-glycero-3-phosphoethanolamine (n-C14:0) + H2O => Sn-Glycero-3-phosphoethanolamine + H+ + Tetradecanoate (n-C14:0)  (cytosol)
   Genes: pldB

105. 2-acyl-glycerophospho-ethanolamine acyltransferase (n-C14:0) (2AGPEAT140)
   2-Acyl-sn-glycero-3-phosphoethanolamine (n-C14:0) + ATP + Tetradecanoate (n-C14:0) => AMP + Phosphatidylethanolamine (ditetradecanoyl, n-C14:0) + Diphosphate  (cytosol)
   Genes: aas

106. 2-acyl-glycerophospho-glycerol acyltransferase (n-C14:0) (2AGPGAT140)
   2-Acyl-sn-glycero-3-phosphoglycerol (n-C14:0) + ATP + Tetradecanoate (n-C14:0) => AMP + Phosphatidylglycerol (ditetradecanoyl, n-C14:0) + Diphosphate  (cytosol)
   Genes: aas

107. Phospholipase A1 (phosphatidylethanolamine, n-C16:0) (periplasm) (PLIPA1E160pp), EC 3.1.1.32
   H2O + Phosphatidylethanolamine (dihexadecanoyl, n-C16:0) => 2-Acyl-sn-glycero-3-phosphoethanolamine (n-C16:0) + H+ + Hexadecanoate (n-C16:0)  (periplasm)
   Genes: pldA

108. Phospholipase A1 (phosphatidylethanolamine, n-C16:1) (periplasm) (PLIPA1E161pp)
   H2O + Phosphatidylethanolamine (dihexadec-9enoyl, n-C16:1) => 2-Acyl-sn-glycero-3-phosphoethanolamine (n-C16:1) + H+ + Hexadecenoate (n-C16:1)  (periplasm)
   Genes: pldA

109. Lysophospholipase L2 (2-acylglycerophosphoethanolamine, n-C18:0) (LPLIPAL2E180), EC 3.1.1.5
   2-Acyl-sn-glycero-3-phosphoethanolamine (n-C18:0) + H2O => Sn-Glycero-3-phosphoethanolamine + H+ + Octadecanoate (n-C18:0)  (cytosol)
   Genes: pldB

110. 2-acyl-glycerophospho-glycerol acyltransferase (n-C18:0) (2AGPGAT180)
   2-Acyl-sn-glycero-3-phosphoglycerol (n-C18:0) + ATP + Octadecanoate (n-C18:0) => AMP + Phosphatidylglycerol (dioctadecanoyl, n-C18:0) + Diphosphate  (cytosol)
   Genes: aas

111. 2-acyl-glycerophospho-ethanolamine acyltransferase (n-C18:0) (2AGPEAT180), EC 2.3.1.40
   2-Acyl-sn-glycero-3-phosphoethanolamine (n-C18:0) + ATP + Octadecanoate (n-C18:0) => AMP + Phosphatidylethanolamine (dioctadecanoyl, n-C18:0) + Diphosphate  (cytosol)
   Genes: aas

112. Lysophospholipase L2 (2-acylglycerophosphoglycerol, n-C16:1) (LPLIPAL2G161)
   2-Acyl-sn-glycero-3-phosphoglycerol (n-C16:1) + H2O => Glycerophosphoglycerol + H+ + Hexadecenoate (n-C16:1)  (cytosol)
   Genes: pldB

113. 2-acyl-glycerophospho-ethanolamine acyltransferase (n-C16:1) (2AGPEAT161)
   2-Acyl-sn-glycero-3-phosphoethanolamine (n-C16:1) + ATP + Hexadecenoate (n-C16:1) => AMP + Phosphatidylethanolamine (dihexadec-9enoyl, n-C16:1) + Diphosphate  (cytosol)
   Genes: aas

114. 2-acyl-glycerophospho-glycerol acyltransferase (n-C16:1) (2AGPGAT161)
   2-Acyl-sn-glycero-3-phosphoglycerol (n-C16:1) + ATP + Hexadecenoate (n-C16:1) => AMP + Phosphatidylglycerol (dihexadec-9-enoyl, n-C16:1) + Diphosphate  (cytosol)
   Genes: aas

115. Lysophospholipase L2 (2-acylglycerophosphoglycerol, n-C18:1) (LPLIPAL2G181)
   2-Acyl-sn-glycero-3-phosphoglycerol (n-C18:1) + H2O => Glycerophosphoglycerol + H+ + Octadecenoate (n-C18:1)  (cytosol)
   Genes: pldB

116. 2-acyl-glycerophospho-glycerol acyltransferase (n-C18:1) (2AGPGAT181)
   2-Acyl-sn-glycero-3-phosphoglycerol (n-C18:1) + ATP + Octadecenoate (n-C18:1) => AMP + Phosphatidylglycerol (dioctadec-11-enoyl, n-C18:1) + Diphosphate  (cytosol)
   Genes: aas

117. 2-acyl-glycerophospho-ethanolamine acyltransferase (n-C18:1) (2AGPEAT181)
   2-Acyl-sn-glycero-3-phosphoethanolamine (n-C18:1) + ATP + Octadecenoate (n-C18:1) => AMP + Phosphatidylethanolamine (dioctadec-11-enoyl, n-C18:1) + Diphosphate  (cytosol)
   Genes: aas

118. Lysophospholipase L2 (2-acylglycerophosphoethanolamine, n-C14:1) (LPLIPAL2E141)
   2-Acyl-sn-glycero-3-phosphoethanolamine (n-C14:1) + H2O => Sn-Glycero-3-phosphoethanolamine + H+ + Tetradecenoate (n-C14:1)  (cytosol)
   Genes: pldB

119. 2-acyl-glycerophospho-ethanolamine acyltransferase (n-C14:1) (2AGPEAT141)
   2-Acyl-sn-glycero-3-phosphoethanolamine (n-C14:1) + ATP + Tetradecenoate (n-C14:1) => AMP + Phosphatidylethanolamine (ditetradec-7-enoyl, n-C14:1) + Diphosphate  (cytosol)
   Genes: aas

120. 2-acyl-glycerophospho-glycerol acyltransferase (n-C14:1) (2AGPGAT141)
   2-Acyl-sn-glycero-3-phosphoglycerol (n-C14:1) + ATP + Tetradecenoate (n-C14:1) => AMP + Phosphatidylglycerol (ditetradec-7-enoyl, n-C14:1) + Diphosphate  (cytosol)
   Genes: aas

121. Lysophospholipase L2 (2-acylglycerophosphoethanolamine, n-C16:1) (LPLIPAL2E161)
   2-Acyl-sn-glycero-3-phosphoethanolamine (n-C16:1) + H2O => Sn-Glycero-3-phosphoethanolamine + H+ + Hexadecenoate (n-C16:1)  (cytosol)
   Genes: pldB

122. Lysophospholipase L2 (2-acylglycerophosphoethanolamine, n-C18:1) (LPLIPAL2E181)
   2-Acyl-sn-glycero-3-phosphoethanolamine (n-C18:1) + H2O => Sn-Glycero-3-phosphoethanolamine + H+ + Octadecenoate (n-C18:1)  (cytosol)
   Genes: pldB

123. Lysophospholipase L2 (2-acylglycerophosphoglycerol, n-C18:0) (LPLIPAL2G180)
   2-Acyl-sn-glycero-3-phosphoglycerol (n-C18:0) + H2O => Glycerophosphoglycerol + H+ + Octadecanoate (n-C18:0)  (cytosol)
   Genes: pldB

124. Lysophospholipase L2 (2-acylglycerophosphoglycerol, n-C14:1) (LPLIPAL2G141)
   2-Acyl-sn-glycero-3-phosphoglycerol (n-C14:1) + H2O => Glycerophosphoglycerol + H+ + Tetradecenoate (n-C14:1)  (cytosol)
   Genes: pldB